One subsystem of outputA (diCenzo-GC/Tn-Core), a genome-scale metabolic model of an organism or community that the file does not name: 3 reactions and 3 genes.
The model file names no subsystems; reactions are grouped by the subsystem or pathway that their identifiers have in BiGG, VMH, KEGG or MetaCyc, so a group may be only a fragment of its pathway.

- L-Idonate + NADP ⇌ H+ + 5-Dehydrogluconate + NADPH in the cytosol. L-Idonate:NADP oxidoreductase (EC 1.1.1.128, 1.1.1.264), encoded by sma0512 or smb20445.
- NAD + L-Idonate ⇌ H+ + NADH + 5-Dehydrogluconate in the cytosol. L-Idonate:NAD oxidoreductase (EC 1.1.1.264, 1.1.1.366), encoded by sma0512 or smb20445.
- NADP + GLCN ⇌ H+ + 5-Dehydrogluconate + NADPH in the cytosol. D-Gluconate:NADP+ 5-oxidoreductase (EC 1.1.1.69), encoded by smb20692.

Subsystem: L-idonate degradation